D-Arginine and D-ornithine metabolism in Spiroplasma cantharicola
Subsystem of KBase model GCF_001281045.1, a genome-scale metabolic model of Spiroplasma cantharicola. It holds 3 reactions.
The model file names no subsystems; reactions are grouped by the subsystem or pathway that their identifiers have in BiGG, VMH, KEGG or MetaCyc, so a group may be only a fragment of its pathway.

1. D-threo-2,4-diaminopentanoate:NAD+ oxidoreductase (deaminating) (rxn02930_c0), EC 1.4.1.12
   NADH + NH3 + H+ + 2-Amino-4-oxopentanoate -> H2O + NAD + 2,4-Diaminopentanoate  (cytosol)

2. D-Ornithine 4,5-aminomutase (rxn01780_c0), EC 5.4.3.5
   2,4-Diaminopentanoate -> D-Ornithine  (cytosol)

3. ornithine racemase (rxn00472_c0), EC 5.1.1.10, 5.1.1.12, 5.1.1.9
   D-Ornithine -> Ornithine  (cytosol)